One subsystem of AGORA2 Leuconostoc pseudomesenteroides 4882, a genome-scale metabolic model of Leuconostoc pseudomesenteroides 4882, version 2.01: 76 reactions and 5 genes.
Reactions are grouped by the subsystem they have in other AGORA2 strains.

- H+ + Malonyl-[acyl-carrier protein] + Octanoyl-ACP (n-C8:0ACP) → 3-Oxodecanoyl-[acyl-carrier protein] + acyl carrier protein + CO2 in the cytoplasm. 3-oxoacyl-[acyl-carrier-protein] synthase (n-C10:0) (EC 2.3.1.41), encoded by (Q5C_RS09535 or Q5C_RS06060) and Q5C_RS06085.
- 3-Oxodecanoyl-[acyl-carrier protein] + H+ + NADPH ⇌ (R)-3-Hydroxydecanoyl-[acyl-carrier protein] + NADP+ in the cytoplasm. 3-oxoacyl-[acyl-carrier-protein] reductase (n-C10:0) (EC 1.1.1.100), encoded by Q5C_RS10990 or Q5C_RS06080.
- 10-methyl-undecanoyl-ACP + H+ + Malonyl-[acyl-carrier protein] → 12-methyl-3-oxo-tridecanoyl-ACP + acyl carrier protein + CO2 in the cytoplasm. 10-methyl-undecanoyl-ACPmalonyl-[acyl-carrier-protein] C-acyltransferase (decarboxylating) (EC 2.3.1.41), encoded by (Q5C_RS06060 or Q5C_RS09535) and Q5C_RS06085.
- 12-methyl-3-oxo-tridecanoyl-ACP + H+ + NADPH ⇌ 12-methyl-3-hydroxy-tridecanoyl-ACP + NADP+ in the cytoplasm. 12-methyl-3-oxo-tridecanoyl-ACPNADP+ oxidoreductase (EC 1.1.1.100), encoded by Q5C_RS10990 or Q5C_RS06080.
- Decanoyl-ACP (n-C10:0ACP) + H+ + Malonyl-[acyl-carrier protein] → 3-Oxododecanoyl-[acyl-carrier protein] + acyl carrier protein + CO2 in the cytoplasm. 3-oxoacyl-[acyl-carrier-protein] synthase (n-C12:0) (EC 2.3.1.41), encoded by (Q5C_RS06060 or Q5C_RS09535) and Q5C_RS06085.
- 3-Oxododecanoyl-[acyl-carrier protein] + H+ + NADPH ⇌ (R)-3-Hydroxydodecanoyl-[acyl-carrier protein] + NADP+ in the cytoplasm. 3-oxoacyl-[acyl-carrier-protein] reductase (n-C12:0) (EC 1.1.1.100), encoded by Q5C_RS06080 or Q5C_RS10990.
- 12-methyl-tridecanoyl-ACP + H+ + Malonyl-[acyl-carrier protein] → 14-methyl-3-oxo-pentadecanoyl-ACP + acyl carrier protein + CO2 in the cytoplasm. 12-methyl-tridecanoyl-ACPmalonyl-[acyl-carrier-protein] C-acyltransferase (decarboxylating) (EC 2.3.1.41), encoded by Q5C_RS06085 and (Q5C_RS09535 or Q5C_RS06060).
- 14-methyl-3-oxo-pentadecanoyl-ACP + H+ + NADPH ⇌ 14-methyl-3-hydroxy-pentadecanoyl-ACP + NADP+ in the cytoplasm. 14-methyl-3-oxo-pentadecanoyl-ACPNADP+ oxidoreductase (EC 1.1.1.100), encoded by Q5C_RS10990 or Q5C_RS06080.
- Dodecanoyl-ACP (n-C12:0ACP) + H+ + Malonyl-[acyl-carrier protein] → 3-Oxotetradecanoyl-[acyl-carrier protein] + acyl carrier protein + CO2 in the cytoplasm. 3-oxoacyl-[acyl-carrier-protein] synthase (n-C14:0) (EC 2.3.1.41), encoded by (Q5C_RS09535 or Q5C_RS06060) and Q5C_RS06085.
- 3-Oxotetradecanoyl-[acyl-carrier protein] + H+ + NADPH ⇌ (R)-3-Hydroxytetradecanoyl-[acyl-carrier protein] + NADP+ in the cytoplasm. 3-oxoacyl-[acyl-carrier-protein] reductase (n-C14:0) (EC 1.1.1.100), encoded by Q5C_RS10990 or Q5C_RS06080.
- H+ + Malonyl-[acyl-carrier protein] + Myristoyl-ACP (n-C14:0ACP) → 3-Oxohexadecanoyl-[acyl-carrier protein] + acyl carrier protein + CO2 in the cytoplasm. 3-oxoacyl-[acyl-carrier-protein] synthase (n-C16:0) (EC 2.3.1.41), encoded by (Q5C_RS09535 or Q5C_RS06060) and Q5C_RS06085.
- 3-Oxohexadecanoyl-[acyl-carrier protein] + H+ + NADPH ⇌ R-3-hydroxypalmitoyl-[acyl-carrier protein] + NADP+ in the cytoplasm. 3-oxoacyl-[acyl-carrier-protein] reductase (n-C16:0) (EC 1.1.1.100), encoded by Q5C_RS06080 or Q5C_RS10990.
- H+ + Malonyl-[acyl-carrier protein] + Palmitoyl-ACP (n-C16:0ACP) → 3-Oxooctadecanoyl-[acyl-carrier protein] + acyl carrier protein + CO2 in the cytoplasm. 3-oxoacyl-[acyl-carrier-protein] synthase (n-C18:0) (EC 2.3.1.41), encoded by (Q5C_RS06060 or Q5C_RS09535) and Q5C_RS06085.
- 3-Oxooctadecanoyl-[acyl-carrier protein] + H+ + NADPH ⇌ (R)-3-Hydroxyoctadecanoyl-[acyl-carrier protein] + NADP+ in the cytoplasm. 3-oxoacyl-[acyl-carrier-protein] reductase (n-C18:0) (EC 1.1.1.100), encoded by Q5C_RS06080 or Q5C_RS10990.
- 2-methylpropionyl-ACP,isobutyryl-ACP + H+ + Malonyl-[acyl-carrier protein] → 4-methyl-3-oxo-pentanoyl-ACP + acyl carrier protein + CO2 in the cytoplasm. 2-methylpropionyl-ACPmalonyl-[acyl-carrier-protein] C-acyltransferase (decarboxylating) (EC 2.3.1.41), encoded by (Q5C_RS06060 or Q5C_RS09535) and Q5C_RS06085.
- 4-methyl-3-oxo-pentanoyl-ACP + H+ + NADPH ⇌ 4-methyl-3-hydroxy-pentanoyl-ACP + NADP+ in the cytoplasm. 4-methyl-3-oxo-pentanoyl-ACPNADP+ oxidoreductase (EC 1.1.1.100), encoded by Q5C_RS06080 or Q5C_RS10990.
- 3-methylbutanoyl-ACP,isovaleryl-ACP + H+ + Malonyl-[acyl-carrier protein] → 5-methyl-3-oxo-hexanoyl-ACP + acyl carrier protein + CO2 in the cytoplasm. 3-methylbutanoyl-ACPmalonyl-[acyl-carrier-protein] C-acyltransferase (decarboxylating) (EC 2.3.1.41), encoded by (Q5C_RS09535 or Q5C_RS06060) and Q5C_RS06085.
- 5-methyl-3-oxo-hexanoyl-ACP + H+ + NADPH ⇌ 5-methyl-3-hydroxy-hexanoyl-ACP + NADP+ in the cytoplasm. 5-methyl-3-oxo-hexanoyl-ACPNADP+ oxidoreductase (EC 1.1.1.100), encoded by Q5C_RS06080 or Q5C_RS10990.
- 5-methyl-3-hydroxy-hexanoyl-ACP → 5-methyl-trans-hex-2-enoyl-ACP + H2O in the cytoplasm. 5-methyl-3-hydroxy-hexanoyl-ACP hydro-lyase (EC 4.2.1.59), no gene assigned.
- 5-methyl-trans-hex-2-enoyl-ACP + H+ + NADPH → 5-methyl-hexanoyl-ACP + NADP+ in the cytoplasm. 5mthex2eACP[c][e]:nad[c]P+ oxidoreductase (A-specific) (EC 1.3.1.10), no gene assigned.
- 5-methyl-hexanoyl-ACP + H+ + Malonyl-[acyl-carrier protein] → 7-methyl-3-oxo-octanoyl-ACP + acyl carrier protein + CO2 in the cytoplasm. 5-methyl-hexanoyl-ACPmalonyl-[acyl-carrier-protein] C-acyltransferase (decarboxylating) (EC 2.3.1.41), encoded by Q5C_RS06085 and (Q5C_RS06060 or Q5C_RS09535).
- 7-methyl-3-oxo-octanoyl-ACP + H+ + NADPH ⇌ 7-methyl-3-hydroxy-octanoyl-ACP + NADP+ in the cytoplasm. 7-methyl-3-oxo-octanoyl-ACPNADP+ oxidoreductase (EC 1.1.1.100), encoded by Q5C_RS10990 or Q5C_RS06080.
- 7-methyl-3-hydroxy-octanoyl-ACP → 7-methyl-trans-oct-2-enoyl-ACP + H2O in the cytoplasm. 7-methyl-3-hydroxy-octanoyl-ACP hydro-lyase (EC 4.2.1.59), no gene assigned.
- 7-methyl-trans-oct-2-enoyl-ACP + H+ + NADPH → 7-methyl-octanoyl-ACP + NADP+ in the cytoplasm. 7mtoct2eACP[c][e]:nad[c]P+ oxidoreductase (A-specific) (EC 1.3.1.10), no gene assigned.
- 7-methyl-octanoyl-ACP + H+ + Malonyl-[acyl-carrier protein] → 9-methyl-3-oxo-decanoyl-ACP + acyl carrier protein + CO2 in the cytoplasm. 7-methyl-octanoyl-ACPmalonyl-[acyl-carrier-protein] C-acyltransferase (decarboxylating) (EC 2.3.1.41), encoded by Q5C_RS06085 and (Q5C_RS09535 or Q5C_RS06060).
- 9-methyl-3-oxo-decanoyl-ACP + H+ + NADPH ⇌ 9-methyl-3-hydroxy-decanoyl-ACP + NADP+ in the cytoplasm. 9-methyl-3-oxo-decanoyl-ACPNADP+ oxidoreductase (EC 1.1.1.100), encoded by Q5C_RS06080 or Q5C_RS10990.
- 9-methyl-3-hydroxy-decanoyl-ACP → 9-methyl-trans-dec-2-enoyl-ACP + H2O in the cytoplasm. 9-methyl-3-hydroxy-decanoyl-ACP hydro-lyase (EC 4.2.1.59), no gene assigned.
- 9-methyl-trans-dec-2-enoyl-ACP + H+ + NADH → 9-methyl-decanoyl-ACP + NAD+ in the cytoplasm. 9-methyl-trans-dec-2-enoyl-ACPNAD+ oxidoreductase (A-specific) (EC 1.3.1.9), no gene assigned.
- 9-methyl-decanoyl-ACP + H+ + Malonyl-[acyl-carrier protein] → 11-methyl-3-oxo-dodecanoyl-ACP + acyl carrier protein + CO2 in the cytoplasm. 9-methyl-decanoyl-ACPmalonyl-[acyl-carrier-protein] C-acyltransferase (decarboxylating) (EC 2.3.1.41), encoded by Q5C_RS06085 and (Q5C_RS09535 or Q5C_RS06060).
- 11-methyl-3-oxo-dodecanoyl-ACP + H+ + NADPH ⇌ 11-methyl-3-hydroxy-dodecanoyl-ACP + NADP+ in the cytoplasm. 11-methyl-3-oxo-dodecanoyl-ACPNADP+ oxidoreductase (EC 1.1.1.100), encoded by Q5C_RS10990 or Q5C_RS06080.
- 11-methyl-3-hydroxy-dodecanoyl-ACP → 11-methyl-trans-dodec-2-enoyl-ACP + H2O in the cytoplasm. 11-methyl-3-hydroxy-dodecanoyl-ACP hydro-lyase (EC 4.2.1.59), no gene assigned.
- 11-methyl-trans-dodec-2-enoyl-ACP + H+ + NADH → 11-methyl-dodecanoyl-ACP + NAD+ in the cytoplasm. 11-methyl-trans-dodec-2-enoyl-ACPNAD+ oxidoreductase (A-specific) (EC 1.3.1.9), no gene assigned.
- 11-methyl-dodecanoyl-ACP + H+ + Malonyl-[acyl-carrier protein] → 13-methyl-3-oxo-tetra-decanoyl-ACP + acyl carrier protein + CO2 in the cytoplasm. 11-methyl-dodecanoyl-ACPmalonyl-[acyl-carrier-protein] C-acyltransferase (decarboxylating) (EC 2.3.1.41), encoded by Q5C_RS06085 and (Q5C_RS06060 or Q5C_RS09535).
- 13-methyl-3-oxo-tetra-decanoyl-ACP + H+ + NADPH ⇌ 13-methyl-3-hydroxy-tetra-decanoyl-ACP + NADP+ in the cytoplasm. 13-methyl-3-oxo-tetra-decanoyl-ACPNADP+ oxidoreductase (EC 1.1.1.100), encoded by Q5C_RS06080 or Q5C_RS10990.
- 13-methyl-3-hydroxy-tetra-decanoyl-ACP → 13-methyl-trans-tetra-dec-2-enoyl-ACP + H2O in the cytoplasm. 13-methyl-3-hydroxy-tetra-decanoyl-ACP hydro-lyase (EC 4.2.1.59), no gene assigned.
- 13-methyl-trans-tetra-dec-2-enoyl-ACP + H+ + NADH → 13-methyl-tetra-decanoyl-ACP + NAD+ in the cytoplasm. 13-methyl-trans-tetra-dec-2-enoyl-ACPNAD+ oxidoreductase (A-specific) (EC 1.3.1.9), no gene assigned.
- 13-methyl-tetra-decanoyl-ACP + H+ + Malonyl-[acyl-carrier protein] → 15-methyl-3-oxo-hexa-decanoyl-ACP + acyl carrier protein + CO2 in the cytoplasm. 13-methyl-tetra-decanoyl-ACPmalonyl-[acyl-carrier-protein] C-acyltransferase (decarboxylating) (EC 2.3.1.41), encoded by Q5C_RS06085 and (Q5C_RS06060 or Q5C_RS09535).
- 15-methyl-3-oxo-hexa-decanoyl-ACP + H+ + NADPH ⇌ 15-methyl-3-hydroxy-hexa-decanoyl-ACP + NADP+ in the cytoplasm. 15-methyl-3-oxo-hexa-decanoyl-ACPNADP+ oxidoreductase (EC 1.1.1.100), encoded by Q5C_RS10990 or Q5C_RS06080.
- 15-methyl-3-hydroxy-hexa-decanoyl-ACP → 15-methyl-trans-hexa-dec-2-enoyl-ACP + H2O in the cytoplasm. 15-methyl-3-hydroxy-hexa-decanoyl-ACP hydro-lyase (EC 4.2.1.59), no gene assigned.
- 15-methyl-trans-hexa-dec-2-enoyl-ACP + H+ + NADPH → 15-methyl-hexa-decanoyl-ACP + NADP+ in the cytoplasm. 15mtpalm2eACP[c][e]:nad[c]P+ oxidoreductase (A-specific) (EC 1.3.1.10), no gene assigned.
- 2-methylbutanoyl-ACP,2-methylbutyryl-ACP + H+ + Malonyl-[acyl-carrier protein] → 4-methyl-3-oxo-hexanoyl-ACP + acyl carrier protein + CO2 in the cytoplasm. 4-methyl-3-oxo-hexanoyl-ACPmalonyl-[acyl-carrier-protein] C-acyltransferase (decarboxylating) (EC 2.3.1.41), encoded by (Q5C_RS09535 or Q5C_RS06060) and Q5C_RS06085.
- 4-methyl-3-oxo-hexanoyl-ACP + H+ + NADPH ⇌ 4-methyl-3-hydroxy-hexanoyl-ACP + NADP+ in the cytoplasm. 4-methyl-3-oxo-hexanoyl-ACPNADP+ oxidoreductase (EC 1.1.1.100), encoded by Q5C_RS10990 or Q5C_RS06080.
- 4-methyl-3-hydroxy-hexanoyl-ACP → 4-methyl-trans-hex-2-enoyl-ACP + H2O in the cytoplasm. 4-methyl-3-hydroxy-hexanoyl-ACP hydro-lyase (EC 4.2.1.59), no gene assigned.
- 4-methyl-trans-hex-2-enoyl-ACP + H+ + NADPH → 4-methyl-hexanoyl-ACP + NADP+ in the cytoplasm. 4mthex2eACP[c][e]:nad[c]P+ oxidoreductase (A-specific) (EC 1.3.1.10), no gene assigned.
- 4-methyl-hexanoyl-ACP + H+ + Malonyl-[acyl-carrier protein] → 6-methyl-3-oxo-octanoyl-ACP + acyl carrier protein + CO2 in the cytoplasm. 4-methyl-hexanoyl-ACPmalonyl-[acyl-carrier-protein] C-acyltransferase (decarboxylating) (EC 2.3.1.41), encoded by (Q5C_RS09535 or Q5C_RS06060) and Q5C_RS06085.
- 6-methyl-3-oxo-octanoyl-ACP + H+ + NADPH ⇌ 6-methyl-3-hydroxy-octanoyl-ACP + NADP+ in the cytoplasm. 6-methyl-3-oxo-octanoyl-ACPNADP+ oxidoreductase (EC 1.1.1.100), encoded by Q5C_RS06080 or Q5C_RS10990.
- 6-methyl-3-hydroxy-octanoyl-ACP → 6-methyl-trans-oct-2-enoyl-ACP + H2O in the cytoplasm. 6-methyl-3-hydroxy-octanoyl-ACP hydro-lyase (EC 4.2.1.59), no gene assigned.
- 6-methyl-trans-oct-2-enoyl-ACP + H+ + NADPH → 6-methyl-octanoyl-ACP + NADP+ in the cytoplasm. 6mtoct2eACP[c][e]:nad[c]P+ oxidoreductase (A-specific) (EC 1.3.1.10), no gene assigned.
- 6-methyl-octanoyl-ACP + H+ + Malonyl-[acyl-carrier protein] → 8-methyl-3-oxo-decanoyl-ACP + acyl carrier protein + CO2 in the cytoplasm. 6-methyl-octanoyl-ACPmalonyl-[acyl-carrier-protein] C-acyltransferase (decarboxylating) (EC 2.3.1.41), encoded by (Q5C_RS06060 or Q5C_RS09535) and Q5C_RS06085.
- 8-methyl-3-oxo-decanoyl-ACP + H+ + NADPH ⇌ 8-methyl-3-hydroxy-decanoyl-ACP + NADP+ in the cytoplasm. 8-methyl-3-oxo-decanoyl-ACPNADP+ oxidoreductase (EC 1.1.1.100), encoded by Q5C_RS06080 or Q5C_RS10990.
- 8-methyl-3-hydroxy-decanoyl-ACP → 8-methyl-trans-dec-2-enoyl-ACP + H2O in the cytoplasm. 8-methyl-3-hydroxy-decanoyl-ACP hydro-lyase (EC 4.2.1.59), no gene assigned.
- 8-methyl-trans-dec-2-enoyl-ACP + H+ + NADH → 8-methyl-decanoyl-ACP + NAD+ in the cytoplasm. 8-methyl-trans-dec-2-enoyl-ACPNAD+ oxidoreductase (A-specific) (EC 1.3.1.9), no gene assigned.
- 8-methyl-decanoyl-ACP + H+ + Malonyl-[acyl-carrier protein] → 10-methyl-3-oxo-dodecanoyl-ACP + acyl carrier protein + CO2 in the cytoplasm. 8-methyl-decanoyl-ACPmalonyl-[acyl-carrier-protein] C-acyltransferase (decarboxylating) (EC 2.3.1.41), encoded by (Q5C_RS09535 or Q5C_RS06060) and Q5C_RS06085.
- 10-methyl-3-oxo-dodecanoyl-ACP + H+ + NADPH ⇌ 10-methyl-3-hydroxy-dodecanoyl-ACP + NADP+ in the cytoplasm. 10-methyl-3-oxo-dodecanoyl-ACPNADP+ oxidoreductase (EC 1.1.1.100), encoded by Q5C_RS10990 or Q5C_RS06080.
- 10-methyl-3-hydroxy-dodecanoyl-ACP → 10-methyl-trans-dodec-2-enoyl-ACP + H2O in the cytoplasm. 10-methyl-3-hydroxy-dodecanoyl-ACP hydro-lyase (EC 4.2.1.59), no gene assigned.
- 10-methyl-trans-dodec-2-enoyl-ACP + H+ + NADH → 10-methyl-dodecanoyl-ACP + NAD+ in the cytoplasm. 10-methyl-trans-dodec-2-enoyl-ACPNAD+ oxidoreductase (A-specific) (EC 1.3.1.9), no gene assigned.
- 10-methyl-dodecanoyl-ACP + H+ + Malonyl-[acyl-carrier protein] → 12-methyl-3-oxo-tetra-decanoyl-ACP + acyl carrier protein + CO2 in the cytoplasm. 10-methyl-dodecanoyl-ACPmalonyl-[acyl-carrier-protein] C-acyltransferase (decarboxylating) (EC 2.3.1.41), encoded by Q5C_RS06085 and (Q5C_RS06060 or Q5C_RS09535).
- 12-methyl-3-oxo-tetra-decanoyl-ACP + H+ + NADPH ⇌ 12-methyl-3-hydroxy-tetra-decanoyl-ACP + NADP+ in the cytoplasm. 12-methyl-3-oxo-tetra-decanoyl-ACPNADP+ oxidoreductase (EC 1.1.1.100), encoded by Q5C_RS06080 or Q5C_RS10990.
- 12-methyl-3-hydroxy-tetra-decanoyl-ACP → 12-methyl-trans-tetra-dec-2-enoyl-ACP + H2O in the cytoplasm. 12-methyl-3-hydroxy-tetra-decanoyl-ACP hydro-lyase (EC 4.2.1.59), no gene assigned.
- 12-methyl-trans-tetra-dec-2-enoyl-ACP + H+ + NADH → 12-methyl-tetra-decanoyl-ACP + NAD+ in the cytoplasm. 12-methyl-trans-tetra-dec-2-enoyl-ACPNAD+ oxidoreductase (A-specific) (EC 1.3.1.9), no gene assigned.
- 12-methyl-tetra-decanoyl-ACP + H+ + Malonyl-[acyl-carrier protein] → 14-methyl-3-oxo-hexa-decanoyl-ACP + acyl carrier protein + CO2 in the cytoplasm. 12-methyl-tetra-decanoyl-ACPmalonyl-[acyl-carrier-protein] C-acyltransferase (decarboxylating) (EC 2.3.1.41), encoded by Q5C_RS06085 and (Q5C_RS09535 or Q5C_RS06060).
- 14-methyl-3-oxo-hexa-decanoyl-ACP + H+ + NADPH ⇌ 14-methyl-3-hydroxy-hexa-decanoyl-ACP + NADP+ in the cytoplasm. 14-methyl-3-oxo-hexa-decanoyl-ACPNADP+ oxidoreductase (EC 1.1.1.100), encoded by Q5C_RS06080 or Q5C_RS10990.
- 14-methyl-3-hydroxy-hexa-decanoyl-ACP → 14-methyl-trans-hexa-dec-2-enoyl-ACP + H2O in the cytoplasm. 14-methyl-3-hydroxy-hexa-decanoyl-ACP hydro-lyase (EC 4.2.1.59), no gene assigned.
- 14-methyl-trans-hexa-dec-2-enoyl-ACP + H+ + NADPH → 14-methyl-hexa-decanoyl-ACP + NADP+ in the cytoplasm. 14mtpalm2eACP[c][e]:nad[c]P+ oxidoreductase (A-specific) (EC 1.3.1.10), no gene assigned.
- 4-methyl-pentanoyl-ACP + H+ + Malonyl-[acyl-carrier protein] → 6-methyl-3-oxo-heptanoyl-ACP + acyl carrier protein + CO2 in the cytoplasm. 4-methyl-pentanoyl-ACPmalonyl-[acyl-carrier-protein] C-acyltransferase (decarboxylating) (EC 2.3.1.41), encoded by Q5C_RS06085 and (Q5C_RS06060 or Q5C_RS09535).
- 6-methyl-3-oxo-heptanoyl-ACP + H+ + NADPH ⇌ 6-methyl-3-hydroxy-heptanoyl-ACP + NADP+ in the cytoplasm. 6-methyl-3-oxo-heptanoyl-ACPNADP+ oxidoreductase (EC 1.1.1.100), encoded by Q5C_RS06080 or Q5C_RS10990.
- Butyryl-ACP (n-C4:0ACP) + H+ + Malonyl-[acyl-carrier protein] → 3-Oxohexanoyl-[acyl-carrier protein] + acyl carrier protein + CO2 in the cytoplasm. 3-oxoacyl-[acyl-carrier-protein] synthase (n-C6:0) (EC 2.3.1.41), encoded by (Q5C_RS09535 or Q5C_RS06060) and Q5C_RS06085.
- 3-Oxohexanoyl-[acyl-carrier protein] + H+ + NADPH ⇌ (R)-3-Hydroxyhexanoyl-[acyl-carrier protein] + NADP+ in the cytoplasm. 3-oxoacyl-[acyl-carrier-protein] reductase (n-C6:0) (EC 1.1.1.100), encoded by Q5C_RS06080 or Q5C_RS10990.
- 6-methyl-heptanoyl-ACP + H+ + Malonyl-[acyl-carrier protein] → 8-methyl-3-oxo-nonanoyl-ACP + acyl carrier protein + CO2 in the cytoplasm. 6-methyl-heptanoyl-ACPmalonyl-[acyl-carrier-protein] C-acyltransferase (decarboxylating) (EC 2.3.1.41), encoded by (Q5C_RS09535 or Q5C_RS06060) and Q5C_RS06085.
- 8-methyl-3-oxo-nonanoyl-ACP + H+ + NADPH ⇌ 8-methyl-3-hydroxy-nonanoyl-ACP + NADP+ in the cytoplasm. 8-methyl-3-oxo-nonanoyl-ACPNADP+ oxidoreductase (EC 1.1.1.100), encoded by Q5C_RS10990 or Q5C_RS06080.
- H+ + Hexanoyl-ACP (n-C6:0ACP) + Malonyl-[acyl-carrier protein] → 3-Oxooctanoyl-[acyl-carrier protein] + acyl carrier protein + CO2 in the cytoplasm. 3-oxoacyl-[acyl-carrier-protein] synthase (n-C8:0) (EC 2.3.1.41), encoded by (Q5C_RS09535 or Q5C_RS06060) and Q5C_RS06085.
- 3-Oxooctanoyl-[acyl-carrier protein] + H+ + NADPH ⇌ (R)-3-Hydroxyoctanoyl-[acyl-carrier protein] + NADP+ in the cytoplasm. 3-oxoacyl-[acyl-carrier-protein] reductase (n-C8:0) (EC 1.1.1.100), encoded by Q5C_RS06080 or Q5C_RS10990.
- 8-methyl-nonanoyl-ACP + H+ + Malonyl-[acyl-carrier protein] → 10-methyl-3-oxo-undecanoyl-ACP + acyl carrier protein + CO2 in the cytoplasm. 8-methyl-nonanoyl-ACPmalonyl-[acyl-carrier-protein] C-acyltransferase (decarboxylating) (EC 2.3.1.41), encoded by (Q5C_RS09535 or Q5C_RS06060) and Q5C_RS06085.
- 10-methyl-3-oxo-undecanoyl-ACP + H+ + NADPH ⇌ 10-methyl-3-hydroxy-undecanoyl-ACP + NADP+ in the cytoplasm. 10-methyl-3-oxo-undecanoyl-ACPNADP+ oxidoreductase (EC 1.1.1.100), encoded by Q5C_RS10990 or Q5C_RS06080.
- Acetyl-ACP + H+ + Malonyl-[acyl-carrier protein] → acyl carrier protein + Acetoacetyl-ACP + CO2 in the cytoplasm. beta-ketoacyl-ACP synthase (EC 2.3.1.41), encoded by Q5C_RS06085 and (Q5C_RS09535 or Q5C_RS06060).
- Acetoacetyl-ACP + H+ + NADPH ⇌ (3R)-3-Hydroxyacyl-[acyl-carrier protein] + NADP+ in the cytoplasm. 3-oxoacyl-[acyl-carrier-protein] reductase (n-C4:0) (EC 1.1.1.100), encoded by Q5C_RS10990 or Q5C_RS06080.

Subsystem: Fatty acid synthesis